bin95.mdl (vicru93/Community-scale-metabolic-modelling-in-AD): Glycolysis / Gluconeogenesis
Organism: an organism or community that the file does not name
11 reactions and 10 genes.
The model file names no subsystems; reactions are grouped by the subsystem or pathway that their identifiers have in BiGG, VMH, KEGG or MetaCyc, so a group may be only a fragment of its pathway.

1. 2-Phospho-D-glycerate 2,3-phosphomutase (rxn01106_c0), EC 5.4.2.1, 5.4.2.11, 5.4.2.12
   2-Phospho-D-glycerate ⇌ 3-Phosphoglycerate  (cytosol)
   Genes: bin95.fa_assembly.RAST.CDS.445_mRNA and bin95.fa_assembly.RAST.CDS.445
   Rhea 15904; KEGG R01518; MetaNetX MNXR102547, MNXR133115

2. ATP:3-phospho-D-glycerate 1-phosphotransferase (rxn01100_c0), EC 2.7.2.3
   ATP + 3-Phosphoglycerate → ADP + 1,3-Bisphospho-D-glycerate  (cytosol)
   Rhea 14804; KEGG R01512; MetaNetX MNXR141087, MNXR102538

3. D-Glyceraldehyde-3-phosphate:NAD+ oxidoreductase(phosphorylating) (rxn00781_c0), EC 1.2.1.12, 1.2.1.59
   1,3-Bisphospho-D-glycerate + NADH + H+ → Glyceraldehyde3-phosphate + NAD + Phosphate  (cytosol)
   Rhea 10303; KEGG R01061; MetaNetX MNXR100040

4. D-glyceraldehyde-3-phosphate aldose-ketose-isomerase (rxn00747_c0), EC 5.3.1.1
   Glyceraldehyde3-phosphate → Glycerone-phosphate  (cytosol)
   Rhea 18588; KEGG R01015; MetaNetX MNXR104918

5. 2-phospho-D-glycerate hydro-lyase (phosphoenolpyruvate-forming) (rxn00459_c0), EC 4.2.1.11
   2-Phospho-D-glycerate ⇌ H2O + Phosphoenolpyruvate  (cytosol)
   Genes: bin95.fa_assembly.RAST.CDS.639 and bin95.fa_assembly.RAST.CDS.639_mRNA
   Rhea 10167; KEGG R00658; MetaNetX MNXR97932

6. ATP:pyruvate 2-O-phosphotransferase (rxn00148_c0), EC 2.7.1.40
   ADP + Phosphoenolpyruvate + H+ → ATP + Pyruvate  (cytosol)
   Genes: bin95.fa_assembly.RAST.CDS.122 and bin95.fa_assembly.RAST.CDS.122_mRNA
   Rhea 18160; KEGG R00200; MetaNetX MNXR103371

7. pyruvate:ferredoxin 2-oxidoreductase (CoA-acetylating) (rxn13974_c0), EC 1.2.7.-, 1.2.7.1
   CoA + Pyruvate + 2 Oxidizedferredoxin → CO2 + Acetyl-CoA + H+ + 2 Reducedferredoxin  (cytosol)
   Genes: bin95.fa_assembly.RAST.CDS.197 or bin95.fa_assembly.RAST.CDS.196 or bin95.fa_assembly.RAST.CDS.197
   KEGG R01196; MetaNetX MNXR103066

8. Acetate:CoA ligase (ADP-forming) (rxn00172_c0), EC 6.2.1.13
   ADP + Phosphate + Acetyl-CoA → ATP + CoA + Acetate  (cytosol)
   Genes: bin95.fa_assembly.RAST.CDS.195 and bin95.fa_assembly.RAST.CDS.195_mRNA
   Rhea 15084; KEGG R00229; MetaNetX MNXR106436

9. pyruvate:thiamin diphosphate acetaldehydetransferase (decarboxylating) (rxn00011_c0), EC 1.2.4.1, 2.2.1.6, 4.1.1.1
   Pyruvate + TPP + H+ → CO2 + 2-Hydroxyethyl-ThPP  (cytosol)
   KEGG R00014; MetaNetX MNXR102428

10. rxn00544 (rxn00544_c0), EC 4.1.1.1
   2-Hydroxyethyl-ThPP → Acetaldehyde + TPP  (cytosol)
   KEGG R00755; MetaNetX MNXR102421

11. D-glucose-6-phosphate aldose-ketose-isomerase (rxn00558_c0), EC 5.3.1.9
   D-glucose-6-phosphate → D-fructose-6-phosphate  (cytosol)
   KEGG R00771; MetaNetX MNXR138699

Genes: bin95.fa_assembly.RAST.CDS.195, bin95.fa_assembly.RAST.CDS.195_mRNA, bin95.fa_assembly.RAST.CDS.122, bin95.fa_assembly.RAST.CDS.122_mRNA, bin95.fa_assembly.RAST.CDS.445_mRNA, bin95.fa_assembly.RAST.CDS.445, bin95.fa_assembly.RAST.CDS.639, bin95.fa_assembly.RAST.CDS.639_mRNA, bin95.fa_assembly.RAST.CDS.197, bin95.fa_assembly.RAST.CDS.196